No description (dengxiao01/model_contorl): Reactions with no subsystem
Organism: Bordetella pertussis Tohama I
113 reactions and 108 genes.

1. mnxr113436, EC 1.1.1.85
   NADH + CO2 + 4-methyl-2-oxopentanoate ⇌ (2R,3S)-3-isopropylmalate + NAD(+)  (generic compartment 1)
   Genes: leuB;BP1483

2. mnxr113536, EC 4.2.1.33
   (2S)-2-isopropylmalate ⇌ (2R,3S)-3-isopropylmalate  (generic compartment 1)
   Genes: leuC;BP1481 or leuD1;BP1356 or leuD2;BP1482

3. mnxr110863, EC 1.4.1.21
   NADH + H(+) + oxaloacetate + NH4(+) ⇌ L-aspartate + NAD(+) + H2O  (generic compartment 1)
   Genes: nadX1;BP0567 or nadX2;BP1922

4. mnxr110864, EC 1.4.1.21
   L-aspartate + NADP(+) + H2O ⇌ H(+) + oxaloacetate + NH4(+) + NADPH  (generic compartment 1)
   Genes: nadX1;BP0567 or nadX2;BP1922

5. mnxr165805, EC 3.5.1.44
   L-glutaminyl-[protein] + H2O ⇌ L-glutamyl-[protein] + NH4(+)  (generic compartment 1)
   Genes: cheB;BP1032 or cheD;BP3834

6. mnxr166262, EC 3.1.1.61
   L-glutamyl-[protein] + methanol ⇌ [protein]-L-glutamate 5-O-methyl ester + H2O  (generic compartment 1)
   Genes: cheB;BP1032

7. mnxr165842, EC 2.1.2.10
   (R)-N(6)-dihydrolipoyl-L-lysyl-[protein] + (6R)-5,10-methylene-5,6,7,8-tetrahydrofolate + NH4(+) ⇌ (R)-N(6)-(S(8)-aminomethyldihydrolipoyl)-L-lysyl-[protein] + (6S)-5,6,7,8-tetrahydrofolate  (generic compartment 1)
   Genes: gcvT;BP0195

8. mnxr166347, EC 2.1.2.9
   N-formyl-L-methionyl-tRNA(fMet) + (6S)-5,6,7,8-tetrahydrofolate ⇌ L-methionyl-tRNA(fMet) + (6S)-10-formyltetrahydrofolate  (generic compartment 1)
   Genes: fmt;BP0551

9. mnxr165943, EC 6.1.1.23
   tRNA(Asx) + L-aspartate + ATP ⇌ L-aspartyl-tRNA(Asx) + diphosphate + AMP  (generic compartment 1)
   Genes: aspS;BP0709

10. mnxr168371, EC 2.3.1.286
   N(6)-acetyl-L-lysyl-[protein] + NAD(+) + H2O ⇌ L-lysyl-[protein] + nicotinamide + 2''-O-acetyl-ADP-D-ribose  (generic compartment 1)
   Genes: cobB;BP1974

11. mnxr165895, EC 2.3.1.181
   octanoyl-[ACP] + L-lysyl-[protein] ⇌ holo-[ACP] + N(6)-octanoyl-L-lysyl-[protein]  (generic compartment 1)
   Genes: lipB;BP0105

12. mnxr165507, EC 2.7.8.7
   holo-[ACP] + adenosine 3',5'-bisphosphate ⇌ apo-[ACP] + CoA  (generic compartment 1)
   Genes: acpS;BP2079

13. mnxr168152, EC 2.3.1.47
   holo-[ACP] + CO2 + (S)-8-amino-7-oxononanoate ⇌ 6-carboxyhexanoyl-[ACP] + L-alanine  (generic compartment 1)
   Genes: bioF;BP2164

14. mnxr165537, EC 6.1.1.7
   tRNA(Ala) + L-alanine + ATP ⇌ diphosphate + AMP + L-Alanyl-tRNA(Ala)  (generic compartment 1)
   Genes: alaS;lovB;BP1836

15. mnxr168153, EC 2.3.1.274
   a fatty acyl-[ACP] + phosphate ⇌ holo-[ACP] + an acyl phosphate  (generic compartment 1)
   Genes: plsX;BP2444

16. mnxr170150
   holo-[ACP] + a UDP-2-N,3-O-bis[(3R)-3-hydroxyacyl]-alpha-D-glucosamine ⇌ a (3R)-hydroxyacyl-[ACP] + a UDP-3-O-[(3R)-3-hydroxyacyl]-alpha-D-glucosamine  (generic compartment 1)
   Genes: lpxD;BP1429

17. mnxr165582, EC 4.2.1.59
   a (2E)-enoyl-[ACP] + H2O ⇌ a (3R)-hydroxyacyl-[ACP]  (generic compartment 1)
   Genes: fabZ;BP1430

18. mnxr165815, EC 2.8.1.8
   2 oxidized [2Fe-2S]-[ferredoxin] + [[Fe-S] cluster scaffold protein carrying a second [4Fe-4S](2+) cluster] + N(6)-octanoyl-L-lysyl-[protein] + 2 (S)-S-adenosyl-L-methionine ⇌ 2 reduced [2Fe-2S]-[ferredoxin] + (R)-N(6)-dihydrolipoyl-L-lysyl-[protein] + [[Fe-S] cluster scaffold protein] + 2 5'-deoxyadenosine + 2 hydrogen sulfide + 4 Fe(3+) + 2 L-methionine  (generic compartment 1)
   Genes: lipA;BP0106

19. mnxr166186, EC 2.8.1.6
   (4R,5S)-dethiobiotin + 2 reduced [2Fe-2S]-[ferredoxin] + [sulfur carrier]-SH + 2 (S)-S-adenosyl-L-methionine ⇌ 2 oxidized [2Fe-2S]-[ferredoxin] + [sulfur carrier]-H + 2 5'-deoxyadenosine + biotin + 2 L-methionine  (generic compartment 1)
   Genes: bioB;BP2718

20. mnxr166356, EC 1.17.7.4
   2 oxidized [2Fe-2S]-[ferredoxin] + isopentenyl diphosphate + H2O ⇌ 2 reduced [2Fe-2S]-[ferredoxin] + (2E)-4-hydroxy-3-methylbut-2-enyl diphosphate  (generic compartment 1)
   Genes: ispH;lytB;BP1237

21. mnxr166373, EC 1.17.7.4
   2 oxidized [2Fe-2S]-[ferredoxin] + dimethylallyl diphosphate + H2O ⇌ 2 reduced [2Fe-2S]-[ferredoxin] + (2E)-4-hydroxy-3-methylbut-2-enyl diphosphate  (generic compartment 1)
   Genes: ispH;lytB;BP1237

22. mnxr168241, EC 2.1.1.192
   2 oxidized [2Fe-2S]-[ferredoxin] + 2-methyladenosine(2503) in 23S rRNA + S-adenosyl-L-homocysteine + 5'-deoxyadenosine + L-methionine ⇌ 2 reduced [2Fe-2S]-[ferredoxin] + adenosine(2503) in 23S rRNA + 2 (S)-S-adenosyl-L-methionine  (generic compartment 1)
   Genes: rlmN;BP2201

23. mnxr168323, EC 2.1.1.192
   2 oxidized [2Fe-2S]-[ferredoxin] + 2-methyladenosine(37) in tRNA + S-adenosyl-L-homocysteine + 5'-deoxyadenosine + L-methionine ⇌ 2 reduced [2Fe-2S]-[ferredoxin] + adenosine(37) in tRNA + 2 (S)-S-adenosyl-L-methionine  (generic compartment 1)
   Genes: rlmN;BP2201

24. mnxr166489, EC 2.5.1.75
   adenosine(37) in tRNA + dimethylallyl diphosphate ⇌ N(6)-dimethylallyladenosine(37) in tRNA + diphosphate  (generic compartment 1)
   Genes: miaA;BP0243

25. mnxr167258, EC 2.8.4.3
   N(6)-dimethylallyladenosine(37) in tRNA + [sulfur carrier]-SH + 2 (S)-S-adenosyl-L-methionine + AH2 ⇌ 2-methylsulfanyl-N(6)-dimethylallyladenosine(37) in tRNA + [sulfur carrier]-H + S-adenosyl-L-homocysteine + 5'-deoxyadenosine + A + L-methionine  (generic compartment 1)
   Genes: miaB;BP1041

26. mnxr167263, EC 2.8.4.4
   3-methylsulfanyl-L-aspartate(89)-[ribosomal protein uS12]-hydrogen + [sulfur carrier]-H + S-adenosyl-L-homocysteine + 5'-deoxyadenosine + A + L-methionine ⇌ L-aspartate(89)-[ribosomal protein uS12]-hydrogen + [sulfur carrier]-SH + 2 (S)-S-adenosyl-L-methionine + AH2  (generic compartment 1)
   Genes: rimO;BP0545

27. mnxr166032, EC 2.1.1.182
   adenosine(1518)/adenosine(1519) in 16S rRNA + 4 (S)-S-adenosyl-L-methionine ⇌ N(6)-dimethyladenosine(1518)/N(6)-dimethyladenosine(1519) in 16S rRNA + 4 S-adenosyl-L-homocysteine  (generic compartment 1)
   Genes: rsmA;ksgA;BP3331

28. mnxr166326, EC 2.1.1.185
   guanosine(2251) in 23S rRNA + (S)-S-adenosyl-L-methionine ⇌ 2'-O-methylguanosine(2251) in 23S rRNA + S-adenosyl-L-homocysteine  (generic compartment 1)
   Genes: rlmB;BP3527

29. mnxr166539, EC 2.1.1.201
   a 2-methoxy-6-all-trans-polyprenyl-1,4-benzoquinol + (S)-S-adenosyl-L-methionine ⇌ a 6-methoxy-3-methyl-2-all-trans-polyprenyl-1,4-benzoquinol + S-adenosyl-L-homocysteine  (generic compartment 1)
   Genes: ubiE;BP0161

30. mnxr169580, EC 1.14.99.60
   a 6-methoxy-3-methyl-2-all-trans-polyprenyl-1,4-benzoquinol + AH2 + O2 ⇌ a 3-demethylubiquinol + A + H2O  (generic compartment 1)
   Genes: coq7;BP3152

31. mnxr168505, EC 2.1.1.64
   a 3-demethylubiquinol + (S)-S-adenosyl-L-methionine ⇌ a ubiquinol + S-adenosyl-L-homocysteine  (generic compartment 1)
   Genes: ubiG;BP0942

32. mnxr166710, EC 2.1.1.222
   a 3-(all-trans-polyprenyl)benzene-1,2-diol + (S)-S-adenosyl-L-methionine ⇌ a 2-methoxy-6-(all-trans-polyprenyl)phenol + S-adenosyl-L-homocysteine  (generic compartment 1)
   Genes: ubiG;BP0942

33. mnxr167225, EC 2.1.1.228
   guanosine(37) in tRNA + (S)-S-adenosyl-L-methionine ⇌ N(1)-methylguanosine(37) in tRNA + S-adenosyl-L-homocysteine  (generic compartment 1)
   Genes: trmD;BP1841

34. mnxr168197, EC 2.1.1.163
   a menaquinol + S-adenosyl-L-homocysteine ⇌ a 2-demethylmenaquinol + (S)-S-adenosyl-L-methionine  (generic compartment 1)
   Genes: ubiE;BP0161

35. mnxr166753, EC 2.4.99.17
   7-aminomethyl-7-carbaguanosine(34) in tRNA + (S)-S-adenosyl-L-methionine ⇌ epoxyqueuosine(34) in tRNA + adenine + L-methionine  (generic compartment 1)
   Genes: queA;BP1050

36. mnxr166754, EC 1.17.99.6
   queuosine(34) in tRNA + A + H2O ⇌ epoxyqueuosine(34) in tRNA + AH2  (generic compartment 1)
   Genes: queH;BP1259

37. mnxr168982, EC 2.8.1.13
   L-cysteinyl-[protein] + 2-thiouridine(34) in tRNA + diphosphate + A + AMP ⇌ S-sulfanyl-L-cysteinyl-[protein] + uridine(34) in tRNA + AH2 + ATP  (generic compartment 1)
   Genes: mnmA;BP2893

38. mnxr165600, EC 6.1.1.10
   tRNA(Met) + ATP + L-methionine ⇌ diphosphate + AMP + L-Methionyl-tRNA (Met)  (generic compartment 1)
   Genes: metG;BP0180

39. mnxr168206, EC 2.1.1.33
   N(7)-methylguanosine(46) in tRNA + S-adenosyl-L-homocysteine ⇌ guanosine(46) in tRNA + (S)-S-adenosyl-L-methionine  (generic compartment 1)
   Genes: trmB;BP3692

40. mnxr168209, EC 2.1.1.166
   uridine(2552) in 23S rRNA + (S)-S-adenosyl-L-methionine ⇌ 2'-O-methyluridine(2552) in 23S rRNA + S-adenosyl-L-homocysteine  (generic compartment 1)
   Genes: rlmE;ftsJ;rrmJ;BP1078

41. mnxr168212, EC 2.1.1.170
   guanosine(527) in 16S rRNA + (S)-S-adenosyl-L-methionine ⇌ N(7)-methylguanosine(527) in 16S rRNA + S-adenosyl-L-homocysteine  (generic compartment 1)
   Genes: rsmG;BP0002

42. mnxr168217, EC 2.1.1.177
   pseudouridine(1915) in 23S rRNA + (S)-S-adenosyl-L-methionine ⇌ N(3)-methylpseudouridine(1915) in 23S rRNA + S-adenosyl-L-homocysteine  (generic compartment 1)
   Genes: rlmH;BP2313

43. mnxr168236, EC 2.1.1.297
   L-glutaminyl-[peptide chain release factor] + (S)-S-adenosyl-L-methionine ⇌ N(5)-methyl-L-glutaminyl-[peptide chain release factor] + S-adenosyl-L-homocysteine  (generic compartment 1)
   Genes: prmC;hemK;BP0679

44. mnxr168239, EC 2.1.1.190
   5-methyluridine(1939) in 23S rRNA + S-adenosyl-L-homocysteine ⇌ uridine(1939) in 23S rRNA + (S)-S-adenosyl-L-methionine  (generic compartment 1)
   Genes: rlmD;rumA;BP1725

45. mnxr168244, EC 2.1.1.199
   cytidine(1402) in 16S rRNA + (S)-S-adenosyl-L-methionine ⇌ N(4)-methylcytidine(1402) in 16S rRNA + S-adenosyl-L-homocysteine  (generic compartment 1)
   Genes: rsmH;mraW;BP3030

46. mnxr168597, EC 2.1.1.298
   L-glutaminyl-[ribosomal protein uL3] + (S)-S-adenosyl-L-methionine ⇌ N(5)-methyl-L-glutaminyl-[ribosomal protein uL3] + S-adenosyl-L-homocysteine  (generic compartment 1)
   Genes: prmB;BP1762

47. mnxr167256, EC 2.3.1.234
   adenosine(37) in tRNA + L-threonylcarbamoyladenylate ⇌ N(6)-L-threonylcarbamoyladenosine(37) in tRNA + AMP  (generic compartment 1)
   Genes: tsaD;gcp;BP1716

48. mnxr168366, EC 1.17.7.3
   reduced + 2-C-methyl-D-erythritol 2,4-cyclic diphosphate ⇌ oxidized + (2E)-4-hydroxy-3-methylbut-2-enyl diphosphate + H2O  (generic compartment 1)
   Genes: ispG;gcpE;BP2199

49. mnxr123377
   N(7)-methyl-GTP + H2O ⇌ diphosphate + N(7)-methyl-GMP + H(+)  (generic compartment 1)
   Genes: BP2447

50. mnxr165396, EC 6.1.1.1
   tRNA(Tyr) + ATP + L-tyrosine ⇌ diphosphate + AMP + L-Tyrosyl-tRNA(Tyr)  (generic compartment 1)
   Genes: tyrS;BP2954

51. mnxr165416, EC 2.7.7.56
   tRNA(n) + a ribonucleoside 5'-diphosphate ⇌ tRNA(n+1) + phosphate  (generic compartment 1)
   Genes: rph;BP1588

52. mnxr165425, EC 6.1.1.9
   tRNA(Val) + L-valine + ATP ⇌ diphosphate + AMP + L-Valyl-tRNA(Val)  (generic compartment 1)
   Genes: valS;BP2203

53. mnxr165442, EC 6.1.1.5
   tRNA(Ile) + ATP + L-isoleucine ⇌ diphosphate + AMP + L-Isoleucyl-tRNA(Ile)  (generic compartment 1)
   Genes: ileS;BP1753

54. mnxr165490, EC 5.3.1.9
   aldehydo-D-glucose 6-phosphate ⇌ keto-D-fructose 6-phosphate  (generic compartment 1)
   Genes: pgi;BP3142

55. mnxr165509, EC 2.3.1.180
   3-oxobutanoyl-[ACP] + CO2 + CoA ⇌ acetyl-CoA + carboxyacetyl-[acyl-carrier protein]  (generic compartment 1)
   Genes: fabH;BP2443

56. mnxr170349, EC 2.1.3.15
   N(6)-biotinyl-L-lysyl-[protein] + malonyl-CoA ⇌ N(6)-carboxybiotinyl-L-lysyl-[protein] + acetyl-CoA  (generic compartment 1)
   Genes: accA;BP1910

57. mnxr165522, EC 6.1.1.11
   tRNA(Ser) + ATP + L-serine ⇌ L-seryl-tRNA(Ser) + diphosphate + AMP  (generic compartment 1)
   Genes: serS;BP2470

58. mnxr165528, EC 1.2.1.70
   tRNA(Glu) + (S)-4-amino-5-oxopentanoate + NADP(+) ⇌ L-Glutamyl-tRNA(Glu) + NADPH  (generic compartment 1)
   Genes: hemA;BP0677

59. mnxr166281, EC 6.1.1.17
   tRNA(Glu) + ATP + L-glutamate ⇌ diphosphate + AMP + L-Glutamyl-tRNA(Glu)  (generic compartment 1)
   Genes: gltX;BP2978

60. mnxr165615, EC 2.7.7.59
   [protein-PII]-L-tyrosine + UTP ⇌ [protein-PII]-uridylyl-L-tyrosine + diphosphate  (generic compartment 1)
   Genes: glnD;BP1417

61. mnxr169247
   [protein-PII]-L-tyrosine + UMP ⇌ [protein-PII]-uridylyl-L-tyrosine + H2O  (generic compartment 1)
   Genes: glnD;BP1417

62. mnxr165633, EC 2.6.1.13
   L-glutamate 5-semialdehyde + an L-alpha-amino acid ⇌ a 2-oxocarboxylate + L-ornithine  (generic compartment 1)
   Genes: rocD;BP0539

63. mnxr165659, EC 6.1.1.15
   tRNA(Pro) + L-proline + ATP ⇌ diphosphate + AMP + L-Prolyl-tRNA(Pro)  (generic compartment 1)
   Genes: proS;BP3348

64. mnxr165664, EC 2.7.7.72
   a tRNA precursor + 2 CTP + ATP ⇌ a tRNA with a 3' CCA end + 3 diphosphate  (generic compartment 1)
   Genes: cca;BP3059

65. mnxr165672, EC 6.3.5.6
   L-aspartyl-tRNA(Asn) + L-glutamine + ATP + H2O ⇌ ADP + L-glutamate + L-Asparaginyl-tRNA(Asn) + phosphate  (generic compartment 1)
   Genes: gatB;BP0371 or gatC;BP0373

66. mnxr165884, EC 6.3.5.7
   L-glutamyl-tRNA(Gln) + L-glutamine + ATP + H2O ⇌ ADP + L-glutamate + L-Glutaminyl-tRNA(Gln) + phosphate  (generic compartment 1)
   Genes: gatA;BP0372 or gatB;BP0371 or gatC;BP0373

67. mnxr166071, EC 6.1.1.18
   tRNA(Gln) + L-glutamine + ATP ⇌ diphosphate + AMP + L-Glutaminyl-tRNA(Gln)  (generic compartment 1)
   Genes: glnS;BP3226

68. mnxr165773, EC 6.1.1.14
   tRNA(Gly) + glycine + ATP ⇌ diphosphate + AMP + Glycyl-tRNA(Gly)  (generic compartment 1)
   Genes: glyQ;BP0033

69. mnxr165870, EC 6.1.1.21
   tRNA(His) + L-histidine + ATP ⇌ diphosphate + AMP + L-Histidyl-tRNA(His)  (generic compartment 1)
   Genes: hisS;BP2198

70. mnxr165903, EC 6.1.1.16
   tRNA(Cys) + ATP + L-cysteine ⇌ diphosphate + AMP + L-Cysteinyl-tRNA(Cys)  (generic compartment 1)
   Genes: cysS;BP1908

71. mnxr165929, EC 2.7.4.6
   ATP + a ribonucleoside 5'-diphosphate ⇌ ADP + a ribonucleoside 5'-triphosphate  (generic compartment 1)
   Genes: ndk;BP2202

72. mnxr166137, EC 2.7.7.48, 2.7.7.6
   RNA(n) + a ribonucleoside 5'-triphosphate ⇌ RNA(n+1) + diphosphate  (generic compartment 1)
   Genes: rpoA;BP3642 or rpoB;BP0015 or rpoC;tabB;BP0016 or rpoZ;BP1577

73. mnxr166188, EC 2.7.7.8
   RNA(n) + a ribonucleoside 5'-diphosphate ⇌ RNA(n+1) + phosphate  (generic compartment 1)
   Genes: pnp;BP0795

74. mnxr165949, EC 4.1.99.12
   D-ribulose 5-phosphate ⇌ H(+) + (2S)-2-hydroxy-3-oxobutyl phosphate + formate  (generic compartment 1)
   Genes: ribB;BP0471

75. mnxr166461, EC 2.5.1.78
   6,7-dimethyl-8-(1-D-ribityl)lumazine + H(+) + phosphate + 2 H2O ⇌ (2S)-2-hydroxy-3-oxobutyl phosphate + 5-amino-6-(D-ribitylamino)uracil  (generic compartment 1)
   Genes: ribH;BP3485

76. mnxr166349, EC 3.5.1.88
   N-terminal N-formyl-L-methionyl-[peptide] + H2O ⇌ N-terminal L-methionyl-[peptide] + formate  (generic compartment 1)
   Genes: def1;BP0039 or def2;BP0552

77. mnxr165954, EC 2.7.7.42
   [glutamine synthetase]-L-tyrosine + ATP ⇌ [glutamine synthetase]-O(4)-(5'-adenylyl)-L-tyrosine + diphosphate  (generic compartment 1)
   Genes: glnE;BP1260

78. mnxr168388, EC 2.7.7.89
   [glutamine synthetase]-L-tyrosine + ADP ⇌ [glutamine synthetase]-O(4)-(5'-adenylyl)-L-tyrosine + phosphate  (generic compartment 1)
   Genes: glnE;BP1260

79. mnxr166021, EC 6.1.1.20
   tRNA(Phe) + ATP + L-phenylalanine ⇌ diphosphate + AMP + L-Phenylalanyl-tRNA(Phe)  (generic compartment 1)
   Genes: pheS;BP2574 or pheT;BP2573

80. mnxr166084, EC 6.1.1.19
   tRNA(Arg) + ATP + L-arginine ⇌ diphosphate + AMP + L-Arginyl-tRNA(Arg)  (generic compartment 1)
   Genes: argS;BP0115

81. mnxr166108, EC 6.1.1.6
   L-lysyl-tRNA(Lys) + diphosphate + AMP ⇌ tRNA(Lys) + L-lysine + ATP  (generic compartment 1)
   Genes: lysS;BP1102

82. mnxr168393, EC 6.3.4.19
   cytidine(34) in tRNA(Ile2) + L-lysine + ATP ⇌ lysidine(34) in tRNA(Ile2) + diphosphate + AMP  (generic compartment 1)
   Genes: tilS;BP1912

83. mnxr166110, EC 4.1.1.65
   a 1,2-diacyl-sn-glycero-3-phospho-L-serine ⇌ a 1,2-diacyl-sn-glycero-3-phosphoethanolamine + CO2  (generic compartment 1)
   Genes: psd;BP1294

84. mnxr166205, EC 5.4.99.12
   uridine(38/39/40) in tRNA ⇌ pseudouridine(38/39/40) in tRNA  (generic compartment 1)
   Genes: truA;BP1486

85. mnxr166276, EC 2.7.7.38
   CTP + 3-deoxy-alpha-D-manno-oct-2-ulosonate ⇌ CMP-3-deoxy-beta-D-manno-octulosonate + diphosphate  (generic compartment 1)
   Genes: kdsB;BP2768

86. mnxr166295, EC 2.4.1.129
   [GlcNAc-(1->4)-Mur2Ac(oyl-L-Ala-gamma-D-Glu-L-Lys-D-Ala-D-Ala)](n)-di-trans,octa-cis-undecaprenyl diphosphate + beta-D-GlcNAc-(1->4)-Mur2Ac(oyl-L-Ala-gamma-D-Glu-L-Lys-D-Ala-D-Ala)-di-trans,octa-cis-undecaprenyl diphosphate ⇌ [GlcNAc-(1->4)-Mur2Ac(oyl-L-Ala-gamma-D-Glu-L-Lys-D-Ala-D-Ala)](n+1)-di-trans-octa-cis-undecaprenyl diphosphate + di-trans,octa-cis-undecaprenyl diphosphate  (generic compartment 1)
   Genes: mtgA;BP0326

87. mnxr166322, EC 6.1.1.2
   tRNA(Trp) + ATP + L-tryptophan ⇌ diphosphate + AMP + L-Tryptophanyl-tRNA(Trp)  (generic compartment 1)
   Genes: trpS;BP1143

88. mnxr166338, EC 1.4.4.2
   N(6)-lipoyl-L-lysyl-[glycine-cleavage complex H protein] + glycine ⇌ (R)-N(6)-(S(8)-aminomethyldihydrolipoyl)-L-lysyl-[glycine-cleavage complex H protein] + CO2  (generic compartment 1)
   Genes: gcvP;BP0197

89. mnxr166363, EC 6.1.1.3
   tRNA(Thr) + L-threonine + ATP ⇌ diphosphate + AMP + L-Threonyl-tRNA(Thr)  (generic compartment 1)
   Genes: thrS;BP1497

90. mnxr166478, EC 2.8.1.10
   [sulfur-carrier protein ThiS]-C-terminal Gly-NH-CH2-C(O)SH + 2-iminoacetate + 1-deoxy-D-xylulose 5-phosphate ⇌ [sulfur-carrier protein ThiS]-C-terminal Gly-Gly + 2-[(2R,5Z)-2-carboxy-4-methylthiazol-5(2H)-ylidene]ethyl phosphate + 2 H2O  (generic compartment 1)
   Genes: thiG;BP3597

91. mnxr166633, EC 1.3.5.2
   orotate + a quinol ⇌ (S)-dihydroorotate + a quinone  (generic compartment 1)
   Genes: pyrD;BP3442

92. mnxr168033, EC 4.1.1.98
   a 4-hydroxy-3-all-trans-polyprenylbenzoate ⇌ a 2-all-trans-polyprenylphenol + CO2  (generic compartment 1)
   Genes: ubiD;BP1060

93. mnxr168179, EC 5.4.99.25
   uridine(55) in tRNA ⇌ pseudouridine(55) in tRNA  (generic compartment 1)
   Genes: truB;BP1249

94. mnxr168189, EC 6.1.1.11
   tRNA(Sec) + ATP + L-serine ⇌ L-seryl-tRNA(Sec) + diphosphate + AMP  (generic compartment 1)
   Genes: serS;BP2470

95. mnxr168549, EC 2.7.4.6
   ATP + a 2'-deoxyribonucleoside 5'-diphosphate ⇌ ADP + a 2'-deoxyribonucleoside 5'-triphosphate  (generic compartment 1)
   Genes: ndk;BP2202

96. mnxr168789, EC 2.7.11.33
   [pyruvate, water dikinase] + ADP ⇌ [pyruvate, water dikinase]-phosphate + AMP  (generic compartment 1)
   Genes: BP1435

97. mnxr169242, EC 2.7.4.28
   [pyruvate, water dikinase] + diphosphate ⇌ [pyruvate, water dikinase]-phosphate + phosphate  (generic compartment 1)
   Genes: BP1435

98. mnxr168911
   [HPr protein]-L-serine + ATP ⇌ [HPr protein]-O-phospho-L-serine + ADP  (generic compartment 1)
   Genes: hprK;BP0693

99. mnxr168912
   [HPr protein]-L-serine + diphosphate ⇌ [HPr protein]-O-phospho-L-serine + phosphate  (generic compartment 1)
   Genes: hprK;BP0693

100. mnxr168953, EC 2.3.1.251
   a 2-acyl-sn-glycero-3-phosphocholine + hepta-acyl lipid A ⇌ lipid A (E. coli) + 1-hexadecanoyl-2-acyl-sn-glycero-3-phosphocholine  (generic compartment 1)
   Genes: pagP;BP3006

101. mnxr168954, EC 2.3.1.251
   a 2-acyl-sn-glycero-3-phosphocholine + lipid IVB ⇌ 1-hexadecanoyl-2-acyl-sn-glycero-3-phosphocholine + lipid IVA (E. coli)  (generic compartment 1)
   Genes: pagP;BP3006

102. mnxr168955, EC 2.3.1.251
   a 2-acyl-sn-glycero-3-phosphocholine + lipid IIB ⇌ lipid IIA + 1-hexadecanoyl-2-acyl-sn-glycero-3-phosphocholine  (generic compartment 1)
   Genes: pagP;BP3006

103. mnxr169169, EC 2.3.1.269
   N-terminal S-1,2-diacyl-sn-glyceryl-L-cysteinyl-[lipoprotein] + a glycerophospholipid ⇌ N-acyl-S-1,2-diacyl-sn-glyceryl-L-cysteinyl-[lipoprotein] + a 2-acyl-sn-glycero-3-phospholipid  (generic compartment 1)
   Genes: lnt;BP1037

104. mnxr170254, EC 2.7.7.n1
   L-tyrosyl-[protein] + ATP ⇌ O-(5'-adenylyl)-L-tyrosyl-[protein] + diphosphate  (generic compartment 1)
   Genes: selO;BP1090

105. mnxr170255, EC 2.7.7.n1
   L-threonyl-[protein] + ATP ⇌ 3-O-(5'-adenylyl)-L-threonyl-[protein] + diphosphate  (generic compartment 1)
   Genes: selO;BP1090

106. mnxr170284, EC 3.1.1.29
   tRNA + an N-acyl-L-amino acid ⇌ N-acyl-L-alpha-aminoacyl-tRNA + H2O  (generic compartment 1)
   Genes: pth;BP3123

107. mnxr170772, EC 2.5.1.145
   L-cysteinyl-[prolipoprotein] + 1,2-diacyl-sn-glycero-3-phospho-(1'-sn-glycerol) ⇌ S-1,2-diacyl-sn-glyceryl-L-cysteinyl-[prolipoprotein] + sn-glycerol 1-phosphate  (generic compartment 1)
   Genes: lgt;BP3044

108. mnxr171047
   3-O-(5'-adenylyl)-L-seryl-[protein] + diphosphate ⇌ L-seryl-[protein] + ATP  (generic compartment 1)
   Genes: selO;BP1090

109. mnxr194631, EC 4.2.99.18
   phospho-5'-(DNA) + (DNA)-3'-(deoxyribonucleoside 5'-phosphate)-(2,3-dehydro-2,3-deoxyribose 5'-phosphate) ⇌ (DNA)-(deoxyribonucleoside 5'-phosphate)-(deoxyribose 5'-phosphate)-(deoxyribonucleoside 5'-phosphate)  (generic compartment 1)
   Genes: mutM;fpg;BP3129

110. reac80699395
   [protein]-peptidylproline (omega=0) ⇌ [protein]-peptidylproline (omega=180)  (generic compartment 1)
   Genes: BP3561 or surA;BP3330 or tig;BP1774

111. mnxr165482, EC 6.1.1.4
   tRNA(Leu) + L-leucine + ATP ⇌ diphosphate + AMP + L-Leucyl-tRNA(Leu)  (generic compartment 1)
   Genes: leuS;BP2044

112. mnxr169497, EC 2.3.2.29
   N-terminal L-leucyl-L-glutamyl-[protein] + tRNA(Leu) ⇌ N-terminal L-glutamyl-[protein] + L-Leucyl-tRNA(Leu)  (generic compartment 1)
   Genes: bpt;BP3443

113. mnxr169499, EC 2.3.2.29
   N-terminal L-aspartyl-[protein] + L-Leucyl-tRNA(Leu) ⇌ N-terminal L-leucyl-L-aspartyl-[protein] + tRNA(Leu)  (generic compartment 1)
   Genes: bpt;BP3443

Genes: nadX1;BP0567, nadX2;BP1922, leuB;BP1483, leuC;BP1481, leuD1;BP1356, leuD2;BP1482, BP2447, tyrS;BP2954, rph;BP1588, valS;BP2203, ileS;BP1753, leuS;BP2044, pgi;BP3142, acpS;BP2079, fabH;BP2443, serS;BP2470, hemA;BP0677, alaS;lovB;BP1836, fabZ;BP1430, metG;BP0180, glnD;BP1417, rocD;BP0539, proS;BP3348, cca;BP3059, gatB;BP0371, gatC;BP0373, glyQ;BP0033, cheB;BP1032, cheD;BP3834, lipA;BP0106, gcvT;BP0195, hisS;BP2198, gatA;BP0372, lipB;BP0105, cysS;BP1908, ndk;BP2202, aspS;BP0709, ribB;BP0471, glnE;BP1260, pheS;BP2574, pheT;BP2573, rsmA;ksgA;BP3331, glnS;BP3226, argS;BP0115, lysS;BP1102, psd;BP1294, rpoA;BP3642, rpoB;BP0015, rpoC;tabB;BP0016, rpoZ;BP1577, bioB;BP2718, pnp;BP0795, truA;BP1486, kdsB;BP2768, gltX;BP2978, mtgA;BP0326, trpS;BP1143, rlmB;BP3527, gcvP;BP0197, fmt;BP0551, def1;BP0039, def2;BP0552, ispH;lytB;BP1237, thrS;BP1497, ribH;BP3485, thiG;BP3597, miaA;BP0243, ubiE;BP0161, pyrD;BP3442, ubiG;BP0942, queA;BP1050, queH;BP1259, trmD;BP1841, tsaD;gcp;BP1716, miaB;BP1041, rimO;BP0545, ubiD;BP1060, bioF;BP2164, plsX;BP2444, truB;BP1249, trmB;BP3692, rlmE;ftsJ;rrmJ;BP1078, rsmG;BP0002, rlmH;BP2313, prmC;hemK;BP0679, rlmD;rumA;BP1725, rlmN;BP2201, rsmH;mraW;BP3030, ispG;gcpE;BP2199, cobB;BP1974, tilS;BP1912, prmB;BP1762, BP1435, hprK;BP0693, pagP;BP3006, mnmA;BP2893, lnt;BP1037, bpt;BP3443, coq7;BP3152, lpxD;BP1429, selO;BP1090, pth;BP3123, accA;BP1910, lgt;BP3044, mutM;fpg;BP3129, BP3561, surA;BP3330, tig;BP1774